AGORA 1.03 Collinsella aerofaciens ATCC 25986, a genome-scale metabolic model of Collinsella aerofaciens ATCC 25986: subsystems with one or two reactions

Tropane, piperidine and pyridine alkaloid biosynthesis
1. 2-Aminoadipate 6-semialdehyde (AADSACYCL), EC 1.2.1.31, 1.4.1.18
   L-allysine → Water + proton + 1-piperideine-6-carboxylate  (cytosol)

Fatty acid oxidation
1. Acetyl Coenzyme A Acp Transacylase (ACOATA), EC 2.3.1.-, 2.3.1.179, 2.3.1.180
   acyl carrier protein + Acetyl-CoA ⇌ Acetyl-ACP + Coenzyme A  (cytosol)
   Genes: 411903.6.peg.960 and 411903.6.peg.965
2. Malonyl Coenzyme A-Acp Transacylase (MCOATA), EC 2.3.1.-, 2.3.1.0, 2.3.1.39
   acyl carrier protein + Malonyl-CoA ⇌ Coenzyme A + Malonyl-[acyl-carrier protein]  (cytosol)
   Genes: 411903.6.peg.963

Glutathione metabolism
1. Alanyl Aminopeptidase (Cys-Gly) (AMPTASECG), EC 3.4.11.1, 3.4.11.2, 3.4.11.23
   L-cysteinylglycine + Water → L-cysteine + Glycine  (cytosol)
   Genes: 411903.6.peg.1182 or (411903.6.peg.150 and 411903.6.peg.913) or 411903.6.peg.64 or 411903.6.peg.837

Biotin metabolism
1. biotin-[acetyl-CoA-carboxylase] ligase, irreversible (BACCLi)
   Biotinyl-5-AMP + Diphosphate → ATP + Biotin + proton  (cytosol)
   Genes: 411903.6.peg.959
2. biotin-carboxyl-carrier-protein:carbon-dioxide ligase (ADP-forming) (BTNCLi)
   Holocarboxylase (biotin covalent bound to Lys residue of apoC) + ATP + Bicarbonate → ADP + Carboxybiotin-carboxyl-carrier protein + proton + hydrogenphosphate  (cytosol)
   Genes: 411903.6.peg.959 and 411903.6.peg.966 and 411903.6.peg.968

Nitrogen metabolism
1. carbamate hydro-lyase (CBMTHL2)
   Carbamate + 2 proton ⇌ carbon dioxide + Ammonium  (cytosol)

Benzoate degradation
1. 4-carboxymuconolactone decarboxylase (CMLDC), EC 4.1.1.44
   2-Carboxy-2,5-dihydro-5-oxofuran-2-acetate + proton → 5-Oxo-4,5-dihydrofuran-2-acetate + carbon dioxide  (cytosol)
   Genes: 411903.6.peg.592

Cholesterol metabolism
1. Dimethylallyltranstransferase (DMATT), EC 2.5.1.1
   Dimethylallyl diphosphate + Isopentenyl diphosphate → Geranyl diphosphate + Diphosphate  (cytosol)
   Genes: 411903.6.peg.1702
2. Geranyltranstransferase (GRTT), EC 2.5.1.10
   Geranyl diphosphate + Isopentenyl diphosphate → Farnesyl diphosphate + Diphosphate  (cytosol)
   Genes: 411903.6.peg.1702

Nucleotide sugar metabolism
1. Glucose-1-Phosphate Thymidylyltransferase (G1PTT), EC 2.7.7.24
   dTTP + D-Glucose 1-phosphate + proton → dTDP-glucose(2-) + Diphosphate  (cytosol)
   Genes: 411903.6.peg.2022
2. DTDPglucose 4, 6-Dehydratase (TDPGDH), EC 4.2.1.46
   dTDP-glucose(2-) → dTDP-4-dehydro-6-deoxy-alpha-D-glucose(2-) + Water  (cytosol)
   Genes: 411903.6.peg.2024

tRNA Charging
1. glutamyl-tRNA reductase (GLUTRR), EC 1.2.1.70
   L-Glutamyl-tRNA(Glu) + proton + Nicotinamide adenine dinucleotide phosphate - reduced → L-Glutamate 1-semialdehyde + Nicotinamide adenine dinucleotide phosphate + tRNA (Glu)  (cytosol)
2. Glutamyl-tRNA synthetase (GLUTRS), EC 6.1.1, 6.1.1.17, 6.1.1.24
   ATP + L-glutamate(1-) + tRNA (Glu) → AMP + L-Glutamyl-tRNA(Glu) + Diphosphate  (cytosol)
   Genes: 411903.6.peg.17

Tetrahydrobiopterin metabolism
1. GTP Cyclohydrolase I (GTPCI), EC 3.5.4.16
   GTP + Water → 7,8-dihydroneopterin 3-triphosphate(4-) + Formate + proton  (cytosol)
   Genes: 411903.6.peg.426

Miscellaneous
1. Carboxylic Acid Dissociation (H2CO3D)
   carbon dioxide + Water ⇌ proton + Bicarbonate  (cytosol)

Plant polysaccharide degradation
1. Inulin degradation by beta-2->1-fructanase (INULINASE)
   29 Water + Chicory inulin, 30 monosaccharide units (29 fru, 1 glc) on average → 29 D-Fructose + D-glucose  (cytosol)
2. raffinose hydrolyzing enzyme (RAFH), EC 3.2.1.26
   Water + Raffinose → D-Fructose + Melibiose  (cytosol)
   Genes: 411903.6.peg.119 or (411903.6.peg.816 and 411903.6.peg.818)

Chloroalkane and chloroalkene degradation
1. 3-oxopropanoate synthase (MSAS)
   acetaldehyde + carbon dioxide → proton + 3-oxopropanoate  (cytosol)

Ubiquinone and other terpenoid-quinone biosynthesis
1. R04987 (NOPHMO)
   2-Octaprenylphenol + proton + Nicotinamide adenine dinucleotide phosphate - reduced + O2 → 2-Octaprenyl-6-hydroxyphenol + Water + Nicotinamide adenine dinucleotide phosphate  (cytosol)
   Genes: 411903.6.peg.1286

Oxidative phosphorylation
1. Inorganic Diphosphatase (PPA), EC 3.6.1.1
   Water + Diphosphate → proton + 2 hydrogenphosphate  (cytosol)
   Genes: 411903.6.peg.1764

Others
1. RE3351C
   5-Hydroxyisourate + Water ⇌ (R)-Allantoin + carbon dioxide  (cytosol)

Selenoamino acid metabolism
1. Selenophosphate Synthase (SELNPS), EC 2.7.9.3
   ATP + Water + Selenide → AMP + hydrogenphosphate + Selenophosphate  (cytosol)
   Genes: 411903.6.peg.188

Lipopolysaccharide biosynthesis
1. dTDP-4-dehydrorhamnose reductase, reversible (TDPDRRr)
   dTDP-4-dehydro-6-deoxy-L-mannose(2-) + proton + Nicotinamide adenine dinucleotide phosphate - reduced ⇌ dTDP-L-rhamnose + Nicotinamide adenine dinucleotide phosphate  (cytosol)
   Genes: 411903.6.peg.2025

ROS detoxification
1. hydrogen peroxide reductase (thioredoxin) (THIORDXi), EC 1.11.1.15, 1.11.1.16
   Hydrogen peroxide + Reduced thioredoxin → 2 Water + Oxidized thioredoxin  (cytosol)
   Genes: 411903.6.peg.1137

Sulfur metabolism
1. Thioredoxin reductase (EC 1.8.1.9) (TRDRr)
   proton + Nicotinamide adenine dinucleotide phosphate - reduced + Oxidized thioredoxin ⇌ Nicotinamide adenine dinucleotide phosphate + Reduced thioredoxin  (cytosol)
   Genes: 411903.6.peg.1828

Unassigned
1. D-Glyceraldehyde:NAD+ Oxidoreductase Ec:1.2.1.3 (r0392)
   D-Glyceraldehyde + Water + Nicotinamide adenine dinucleotide ⇌ D-glycerate + 2 proton + Nicotinamide adenine dinucleotide - reduced  (cytosol)
   Genes: 411903.6.peg.488
2. ATP:(R)-Glycerate 3-Phosphotransferase Ec:2.7.1.31 (r0339)
   ATP + D-glycerate → 3-Phospho-D-glycerate + ADP + proton  (cytosol)
   Genes: 411903.6.peg.1510